AGORA2 Salmonella enterica subsp enterica serovar Agona str 51 E 09: Pentose phosphate pathway
Organism: Salmonella enterica subsp enterica serovar Agona str 51 E 09
30 reactions and 53 genes.

1. 5-dehydro-D-gluconate reductase (5DGLCNR), EC 1.1.1.69
   5-Dehydro-D-gluconate + H+ + NADPH ⇌ D-gluconate + NADP+  (cytosol)
   Genes: (SA51_RS22140 or SA51_RS14525) or (WP_000998688.1 or WP_000125688.1)
   MetaNetX MNXR7181

2. D-Glucono-1,5-lactone lactonohydrolase (G15LACH), EC 3.1.1.17
   Gluconolactone + H2O ⇌ D-gluconate + H+  (cytosol)
   Genes: WP_000210991.1
   MetaNetX MNXR5689

3. Gluconate dehydratase (GLCND), EC 4.2.1.39
   D-gluconate → 2-Dehydro-3-deoxy-D-gluconate + H2O  (cytosol)
   Genes: WP_001273722.1 or SA51_RS12385
   MetaNetX MNXR7637

4. gluconokinase (GNK), EC 2.7.1.12
   ATP + D-gluconate → 6-Phospho-D-gluconate + ADP + H+  (cytosol)
   Genes: (SA51_RS22130 or SA51_RS26335 or WP_000108340.1) or (SA51_RS22130 or SA51_RS26335 or WP_000108340.1)
   Rhea 19436; KEGG R01737; MetaNetX MNXR100390

5. 6-phosphogluconate dehydratase (EDD), EC 4.2.1.12
   6-Phospho-D-gluconate → 2-Dehydro-3-deoxy-D-gluconate 6-phosphate + H2O  (cytosol)
   Genes: 1265628.3.643_2.peg
   MetaNetX MNXR1874

6. 2-dehydro-3-deoxy-phosphogluconate aldolase (EDA), EC 4.1.2.14
   2-Dehydro-3-deoxy-D-gluconate 6-phosphate → Glyceraldehyde 3-phosphate + Pyruvate  (cytosol)

7. Transaldolase (TALA), EC 2.2.1.2
   Glyceraldehyde 3-phosphate + Sedoheptulose 7-phosphate ⇌ D-Erythrose 4-phosphate + D-Fructose 6-phosphate  (cytosol)
   Genes: 1265628.3.3172_41.peg or 1265628.3.3970_41.peg
   KEGG R01827; MetaNetX MNXR104715

8. Sedoheptulose 1,7-bisphosphate D-glyceraldehyde-3-phosphate-lyase (FBA3), EC 4.1.2.13
   Sedoheptulose 1,7-bisphosphate ⇌ Dihydroxyacetone phosphate + D-Erythrose 4-phosphate  (cytosol)
   Genes: SA51_RS07510
   MetaNetX MNXR2186

9. Transketolase (TKT2), EC 2.2.1.1
   D-Erythrose 4-phosphate + D-xylulose 5-phosphate(2-) ⇌ D-Fructose 6-phosphate + Glyceraldehyde 3-phosphate  (cytosol)
   Genes: 1265628.3.2186_43.peg or 1265628.3.2187_44.peg or 1265628.3.3969_42.peg or 1265628.3.98_42.peg
   KEGG R01830; MetaNetX MNXR104869

10. D-xylulose-5-phosphate:thiamin diphosphate glycolaldehydetransferase (TDPGAT)
   H+ + Thiamine diphosphate + D-xylulose 5-phosphate(2-) ⇌ alpha,beta-Dihydroxyethyl-ThDP + Glyceraldehyde 3-phosphate  (cytosol)
   Genes: WP_000006778.1

11. Transketolase (TKT1), EC 2.2.1.1
   alpha-D-Ribose 5-phosphate + D-xylulose 5-phosphate(2-) ⇌ Glyceraldehyde 3-phosphate + Sedoheptulose 7-phosphate  (cytosol)
   Genes: 1265628.3.2186_43.peg or 1265628.3.2187_44.peg or 1265628.3.3969_42.peg or 1265628.3.98_42.peg
   MetaNetX MNXR104868

12. ATPSedoheptulose 7-phosphate 1-phosphotransferase (PFK_3), EC 2.7.1.11
   ATP + Sedoheptulose 7-phosphate → ADP + H+ + Sedoheptulose 1,7-bisphosphate  (cytosol)
   Genes: SA51_RS18540
   MetaNetX MNXR4174

13. Phosphogluconate Dehydrogenase (GND), EC 1.1.1.351, 1.1.1.44
   6-Phospho-D-gluconate + NADP+ → CO2 + NADPH + D-ribulose 5-phosphate(2-)  (cytosol)
   Genes: 1265628.3.1126_18.peg
   Rhea 10119; KEGG R01528; MetaNetX MNXR100389

14. Ribulose 5-Phosphate 3-Epimerase (RPE), EC 5.1.3.1
   D-ribulose 5-phosphate(2-) ⇌ D-xylulose 5-phosphate(2-)  (cytosol)
   Genes: (SA51_RS27770 or SA51_RS18625 or WP_000816286.1) or (WP_001747576.1 or SA51_RS12180)
   KEGG R01529; MetaNetX MNXR104083

15. Ribose-5-Phosphate Isomerase (RPI), EC 5.3.1.6
   alpha-D-Ribose 5-phosphate ⇌ D-ribulose 5-phosphate(2-)  (cytosol)
   Genes: SA51_RS07485 or WP_000189741.1
   MetaNetX MNXR104084

16. Deoxyribokinase (DRBK), EC 2.7.1.15
   ATP + 2-deoxy-D-ribose → 2-deoxy-D-ribose 5-phosphate(2-) + ADP + H+  (cytosol)
   Genes: SA51_RS12875 or WP_001520529.1 or WP_000844730.1 or SA51_RS27630 or WP_000350272.1
   Rhea 30874; KEGG R02750; MetaNetX MNXR97781

17. Deoxyribose-Phosphate Aldolase (DRPA), EC 4.1.2.4
   2-deoxy-D-ribose 5-phosphate(2-) → Acetaldehyde + Glyceraldehyde 3-phosphate  (cytosol)
   Rhea 12824; KEGG R01066; MetaNetX MNXR97787

18. 2-Deoxy-D-Ribose 1-Phosphate 1, 5-Phosphomutase Ec:5.4.2.7 (r0570)
   2-Deoxy-D-ribose 1-phosphate ⇌ 2-deoxy-D-ribose 5-phosphate(2-)  (cytosol)
   Genes: (SA51_RS21055 or WP_000816454.1) or SA51_RS08510
   MetaNetX MNXR4396

19. glucose 6-phosphate dehydrogenase (G6PDH2)
   D-Glucose 6-phosphate + NADP+ → 6-phospho-D-glucono-1,5-lactone + H+ + NADPH  (cytosol)
   Genes: SA51_RS09945 or (WP_000301711.1 or WP_000240837.1)

20. 6-Phosphogluconolactonase (PGL), EC 3.1.1.31
   6-phospho-D-glucono-1,5-lactone + H2O → 6-Phospho-D-gluconate + H+  (cytosol)
   Genes: 1265628.3.3814_32.peg
   Rhea 12559; KEGG R02035; MetaNetX MNXR102539

21. Glucose dehydrogenase (ubiquinone-8 as acceptor), periplasmatic (GLCDepp)
   D-glucose [periplasm] + H2O [periplasm] + Ubiquinone-8 [cytosol] → D-gluconate [periplasm] + H+ [periplasm] + Ubiquinol-8 [cytosol]

22. ATP:Sedoheptulose 1-Phosphotransferase (HMR_9800), EC 2.7.1.3
   Sedoheptulose + ATP ⇌ Sedoheptulose 1-phosphate + ADP + H+  (cytosol)
   Genes: SA51_RS16625
   KEGG R03819

23. L-idonate 5-dehydrogenase (IDOND), EC 1.1.1.264
   5-Dehydro-D-gluconate + H+ + NADH ⇌ L-Idonate + NAD+  (cytosol)
   Genes: (WP_000453362.1 or SA51_RS14535 or SA51_RS22135 or WP_001131634.1) or (SA51_RS14535 or WP_000453362.1 or SA51_RS22135 or WP_001131634.1)
   MetaNetX MNXR21918

24. L-indonate 5-dehydrogenase (NADP) (IDOND2), EC 1.1.1.264
   5-Dehydro-D-gluconate + H+ + NADPH → L-Idonate + NADP+  (cytosol)
   Genes: (WP_000453362.1 or SA51_RS14535 or WP_001131634.1 or SA51_RS22135) or (WP_001131634.1 or SA51_RS22135 or WP_000453362.1 or SA51_RS14535)
   MetaNetX MNXR6719

25. Phosphopentomutase (PPM), EC 5.4.2.-, 5.4.2.2, 5.4.2.7
   alpha-D-Ribose 1-phosphate ⇌ alpha-D-Ribose 5-phosphate  (cytosol)
   Genes: (SA51_RS21055 or WP_000816454.1) or SA51_RS08510
   MetaNetX MNXR103115

26. Phosphoribosylpyrophosphate Synthetase (PRPPS), EC 2.7.6.1
   ATP + alpha-D-Ribose 5-phosphate ⇌ AMP + H+ + 5-Phospho-alpha-D-ribose 1-diphosphate  (cytosol)
   Genes: (WP_001518537.1 or SA51_RS18865) or WP_000226841.1
   MetaNetX MNXR103215

27. Ribokinase (RBK), EC 2.7.1.15
   ATP + D-ribose → ADP + H+ + alpha-D-Ribose 5-phosphate  (cytosol)
   Genes: SA51_RS12875 or WP_001520529.1 or WP_000844730.1 or SA51_RS27630 or WP_000350272.1
   MetaNetX MNXR103431

28. D-Ribulokinase (RBK_D), EC 2.7.1.47
   ATP + D-ribulose → ADP + H+ + D-ribulose 5-phosphate(2-)  (cytosol)
   Genes: (WP_000951827.1 or SA51_RS19585) or (SA51_RS23630 or WP_001182167.1)

29. L-ribulokinase (L-ribulose) (RBK_L1), EC 2.7.1.16
   ATP + L-Ribulose → ADP + H+ + L-Ribulose 5-phosphate  (cytosol)
   Genes: SA51_RS19585 or WP_000951827.1
   MetaNetX MNXR5448

30. Xylulokinase (XYLK), EC 2.7.1.17
   ATP + D-xylulose → ADP + H+ + D-xylulose 5-phosphate(2-)  (cytosol)
   Genes: SA51_RS23420
   KEGG R01639; MetaNetX MNXR105255

Genes: SA51_RS22140, SA51_RS14525, WP_000998688.1, WP_000125688.1, SA51_RS12875, WP_001520529.1, WP_000844730.1, SA51_RS27630, WP_000350272.1, 1265628.3.643_2.peg, SA51_RS07510, WP_000210991.1, SA51_RS09945, WP_000301711.1, WP_000240837.1, WP_001273722.1, SA51_RS12385, 1265628.3.1126_18.peg, SA51_RS22130, SA51_RS26335, WP_000108340.1, SA51_RS16625, WP_000453362.1, SA51_RS14535, SA51_RS22135, WP_001131634.1, SA51_RS18540, 1265628.3.3814_32.peg, SA51_RS21055, WP_000816454.1, SA51_RS08510, WP_001518537.1, SA51_RS18865, WP_000226841.1, WP_000951827.1, SA51_RS19585, SA51_RS23630, WP_001182167.1, SA51_RS27770, SA51_RS18625, WP_000816286.1, WP_001747576.1, SA51_RS12180, SA51_RS07485, WP_000189741.1, 1265628.3.3172_41.peg, 1265628.3.3970_41.peg, WP_000006778.1, 1265628.3.2186_43.peg, 1265628.3.2187_44.peg, 1265628.3.3969_42.peg, 1265628.3.98_42.peg, SA51_RS23420